Reactions with no subsystem in an organism or community that the file does not name (part 1 of 2)
Subsystem of Bacteroides_SEED_model (alejandrocs98/masters-thesis), a genome-scale metabolic model of an organism or community that the file does not name. It holds 272 reactions and 333 genes.

- S-Adenosyl-L-methionine + S + Dethiobiotin → L-Methionine + H+ + BIOT + 5'-Deoxyadenosine in the cytosol_0. Biotin synthase (EC 2.8.1.6), encoded by BcWH2_05267.
- H2O + Gly-Met ⇌ Glycine + L-Methionine in the cytosol_0. aminopeptidase (EC 3.4.13.18), encoded by BcWH2_01500 or BcWH2_01306.
- H2O + gly-asp-L ⇌ Glycine + L-Aspartate in the cytosol_0. aminopeptidase (EC 3.4.13.18), encoded by BcWH2_01306 or BcWH2_01500.
- H2O + Gly-Phe ⇌ Glycine + L-Phenylalanine in the cytosol_0. Gly-Phe aminopeptidase (EC 3.4.11.2), encoded by BcWH2_01500 or BcWH2_01306.
- H2O + L-alanylglycine ⇌ Glycine + L-Alanine in the cytosol_0. aminopeptidase (EC 3.4.13.18), encoded by BcWH2_01306 or BcWH2_01500.
- H2O + Gly-Tyr ⇌ Glycine + L-Tyrosine in the cytosol_0. Gly-Try aminopeptidase (EC 3.4.11.2), encoded by BcWH2_01500 or BcWH2_01306.
- H2O + Gly-Gln ⇌ Glycine + L-Glutamine in the cytosol_0. aminopeptidase (EC 3.4.13.18), encoded by BcWH2_01306 or BcWH2_01500.
- H2O + Gly-Cys ⇌ Glycine + L-Cysteine in the cytosol_0. Gly-Cys aminopeptidase (EC 3.4.11.2), encoded by BcWH2_01306 or BcWH2_01500.
- H2O + gly-glu-L ⇌ L-Glutamate + Glycine in the cytosol_0. methionyl aminopeptidase, encoded by BcWH2_01306 or BcWH2_01500.
- ATP + L-Glutamate + 10-Formyltetrahydrofolate → ADP + Phosphate + H+ + 10-Formyl-THF-L-glutamate in the cytosol_0. 10-Formyltetrahydrofolate:L-glutamate ligase (ADP-forming) (EC 6.3.2.12, 6.3.2.17), encoded by BcWH2_01391 and BcWH2_01391.
- H2O + ala-L-glu-L ⇌ L-Glutamate + L-Alanine in the cytosol_0. methionyl aminopeptidase, encoded by BcWH2_01500 or BcWH2_01306.
- 2-Oxoglutarate + 4-Hydroxy-L-glutamate ⇌ L-Glutamate + 4-Hydroxy-2-oxoglutarate in the cytosol_0. 4-Hydroxy-L-glutamate:2-oxoglutarate aminotransferase (EC 2.6.1.23), encoded by BcWH2_05241 or BcWH2_02940 or BcWH2_01562.
- ATP + L-Glutamate + H+ ⇌ ADP + L-Glutamyl 1-phosphate in the cytosol_0. ATP:L-glutamate 1-phosphotransferase (EC 2.7.2.13), encoded by BcWH2_03801.
- DNA replication + Protein biosynthesis + 0.00309647 Cu2+ + 0.0761465 L-Cysteine + 0.00309647 Tetrahydrofolate + 0.00309647 10-Formyltetrahydrofolate + 0.010648 Diisoheptadecanoylphosphatidylethanolamine + 0.00309647 Mn2+ + 0.010648 Dianteisoheptadecanoylphosphatidylethanolamine + 0.219088 L-Glutamine + 0.0250106 Bactoprenyl diphosphate + 0.0472019 L-Tryptophan + 0.0250106 Peptidoglycan polymer (n subunits) + 0.00309647 Putrescine + 0.352233 L-Valine + 0.00309647 NAD + 0.200831 L-Asparagine + 0.200831 L-Aspartate + 0.241799 L-Isoleucine + 0.00309647 NADP + 0.179456 L-Serine + 0.154519 L-Phenylalanine + 0.0908319 UTP + 0.010648 Isoheptadecanoylcardiolipin (B. subtilis) + 40.1102 ATP + 0.0250106 core oligosaccharide lipid A + 0.00309647 S-Adenosyl-L-methionine + 0.010648 Anteisoheptadecanoylcardiolipin (B. subtilis) + 0.00309647 TPP + 0.427934 L-Alanine + 0.50987 Glycine + 0.246697 L-Arginine + 0.00309647 Ubiquinone-8 + 0.00309647 Menaquinone 8 + 0.00309647 Ca2+ + 0.127801 L-Methionine + 0.010648 Stearoylcardiolipin (B. subtilis) + 0.00309647 Riboflavin + 0.0792636 L-Histidine + 0.120677 L-Tyrosine + 35.5403 H2O + 0.0841036 CTP + 0.00309647 Mg + 0.00309647 CoA + 0.00309647 2-Demethylmenaquinone 8 + 0.010648 phosphatidylethanolamine dioctadecanoyl + 0.00309647 Zn2+ + 0.010648 Dianteisoheptadecanoylphosphatidylglycerol + 0.375389 L-Leucine + 0.219088 L-Glutamate + 0.00309647 Heme + 0.00309647 Spermidine + 0.184355 L-Proline + 0.00309647 K+ + 0.010648 Phosphatidylglycerol dioctadecanoyl + 0.0160207 dCTP + 0.00309647 Fe2+ + 0.0160207 dGTP + 0.00309647 Sulfate + 0.135407 GTP + 0.00309647 Calomide + 0.211073 L-Threonine + 0.010648 Diisoheptadecanoylphosphatidylglycerol + 0.00309647 Cl- + 0.0160207 TTP + RNA transcription + 0.00309647 ACP + 0.00309647 FAD + 0.0160207 dATP + 0.00309647 5-Methyltetrahydrofolate + 0.00309647 fe3 + 0.00309647 Co2+ + 0.00309647 Siroheme + 0.00309647 Pyridoxal phosphate + 0.285438 L-Lysine + 0.00309647 GSH → Biomass + 0.00309647 Cobinamide + 0.00309647 apo-ACP + 40 ADP + 0.00309647 Dimethylbenzimidazole + 39.9969 Phosphate + 0.0250106 Peptidoglycan polymer (n-1 subunits) + 0.484601 PPi + 40 H+ in the cytosol_0. GramNegativeBiomass auto biomass, no gene assigned.
- Undecaprenyl-diphospho-N-acetylmuramoyl--N-acetylglucosamine-L-ala-D-glu-meso-2-6-diaminopimeloyl-D-ala-D-ala + Peptidoglycan polymer (n-1 subunits) ⇌ Bactoprenyl diphosphate + Peptidoglycan polymer (n subunits) in the cytosol_0. Peptidoglycan subunit synthesis, encoded by BcWH2_04069 or BcWH2_04506.
- H2O + ala-L-Thr-L ⇌ L-Alanine + L-Threonine in the cytosol_0. methionyl aminopeptidase, encoded by BcWH2_01500 or BcWH2_01306.
- H2O + Ala-Gln ⇌ L-Alanine + L-Glutamine in the cytosol_0. aminopeptidase (EC 3.4.13.18), encoded by BcWH2_01500 or BcWH2_01306.
- H2O + ala-L-asp-L ⇌ L-Alanine + L-Aspartate in the cytosol_0. aminopeptidase (EC 3.4.13.18), encoded by BcWH2_01306 or BcWH2_01500.
- H2O + Ala-His ⇌ L-Alanine + L-Histidine in the cytosol_0. aminopeptidase (EC 3.4.13.18), encoded by BcWH2_01500 or BcWH2_01306.
- H2O + H+ + met-L-ala-L ⇌ L-Alanine + L-Methionine in the cytosol_0. methionyl aminopeptidase, encoded by BcWH2_01500 or BcWH2_01306.
- H2O + 2 NAD + L-Histidinol ⇌ 2 NADH + 3 H+ + L-Histidine in the cytosol_0. L-Histidinol:NAD+ oxidoreductase (EC 1.1.1.23), encoded by BcWH2_04002.
- H2O + Gly-Leu ⇌ Glycine + L-Leucine in the cytosol_0. Gly-Leu aminopeptidase (EC 3.4.11.2), encoded by BcWH2_01500 or BcWH2_01306.
- H2O + Glycodeoxycholate ⇌ Glycine + Deoxycholate in the cytosol_0. Glycodeoxycholate amidohydrolase (EC 3.5.1.24), encoded by BcWH2_04377 or BcWH2_03657 or BcWH2_05042 or BcWH2_03998 or BcWH2_04562 or BcWH2_03589 or BcWH2_03218 or BcWH2_05345 or BcWH2_04989 or BcWH2_04084 or BcWH2_02732 or BcWH2_03085.
- H2O + gly-asn-L ⇌ Glycine + L-Asparagine in the cytosol_0. methionyl aminopeptidase, encoded by BcWH2_01306 or BcWH2_01500.
- H2O + Taurodeoxycholate ⇌ Taurine + Deoxycholate in the cytosol_0. Taurodeoxycholate amidohydrolase (EC 3.5.1.24), encoded by BcWH2_03589 or BcWH2_04989 or BcWH2_05345 or BcWH2_03218 or BcWH2_02732 or BcWH2_04084 or BcWH2_03085 or BcWH2_04377 or BcWH2_03657 or BcWH2_05042 or BcWH2_03998 or BcWH2_04562.
- ATP + CoA + fa6 → PPi + AMP + fa6coa in the cytosol_0. FACOAL160(ISO) (EC 6.2.1.3), encoded by BcWH2_04950 or BcWH2_03487 or BcWH2_02911 or BcWH2_01045 or BcWH2_01474 or BcWH2_00187 or BcWH2_03074 or BcWH2_04460.
- CoA + 2 H+ + 14-methyl-pentadecanoyl-ACP ⇌ fa6coa + ACP in the cytosol_0. 14-methyl-pentadecanoyl-ACP:[acyl-carrier-protein] transferase (EC 2.3.1.0), encoded by BcWH2_03322.
- CoA + Myristoyl-ACP ⇌ Myristoyl-CoA + ACP in the cytosol_0. Acyl carrier protein acetyltransferase, encoded by BcWH2_03322.
- CoA + H+ + Octodecanoyl-ACP ⇌ strcoa + ACP in the cytosol_0. stearyl-ACP:[acyl-carrier-protein] transferase (EC 2.3.1.3), encoded by BcWH2_03322.
- CoA + 2 H+ + 13-methyl-tetra-decanoyl-ACP ⇌ fa3coa + ACP in the cytosol_0. 13-methyl-tetra-decanoyl-ACP:[acyl-carrier-protein] transferase (EC 2.3.1.0), encoded by BcWH2_03322.
- 2-Methylbutyryl-CoA + ACP ⇌ CoA + H+ + 2-methylbutyryl-ACP in the cytosol_0. 2-methylbutanoyl-CoA:[acyl-carrier-protein] transferase (EC 2.3.1.0), encoded by BcWH2_03322.
- Malonyl-acyl-carrierprotein- + 2-methylbutyryl-ACP → CO2 + ACP + 4-methyl-3-oxo-hexanoyl-ACP in the cytosol_0. 4-methyl-3-oxo-hexanoyl-ACP:malonyl-[acyl-carrier-protein] C-acyltransferase (decarboxylating) (EC 2.3.1.0), encoded by (BcWH2_00346 or BcWH2_02138 or BcWH2_02136) and (BcWH2_02639 or BcWH2_04770 or BcWH2_01476).
- Isobutyryl-CoA + ACP ⇌ CoA + H+ + isobutyryl-ACP in the cytosol_0. 2-methylpropionyl-CoA:[acyl-carrier-protein] transferase (EC 2.3.1.0), encoded by BcWH2_03322.
- Malonyl-acyl-carrierprotein- + isobutyryl-ACP → CO2 + ACP + 4-methyl-3-oxo-pentanoyl-ACP in the cytosol_0. 2-methylpropionyl-ACP:malonyl-[acyl-carrier-protein] C-acyltransferase (decarboxylating) (EC 2.3.1.0), encoded by (BcWH2_02138 or BcWH2_02136 or BcWH2_00346) and (BcWH2_04770 or BcWH2_01476 or BcWH2_02639).
- CoA + 2 H+ + 14-methyl-hexa-decanoyl-ACP ⇌ fa12coa + ACP in the cytosol_0. 14-methyl-hexa-decanoyl-ACP:[acyl-carrier-protein] transferase (EC 2.3.1.0), encoded by BcWH2_03322.
- CoA + 2 H+ + 12-methyl-tetra-decanoyl-ACP ⇌ fa4coa + ACP in the cytosol_0. 12-methyl-tetra-decanoyl-ACP:[acyl-carrier-protein] transferase (EC 2.3.1.0), encoded by BcWH2_03322.
- CoA + 2 H+ + 12-methyl-tridecanoyl-ACP ⇌ fa1coa + ACP in the cytosol_0. 12-methyl-tridecanoyl-ACP:[acyl-carrier-protein] transferase (EC 2.3.1.0), encoded by BcWH2_03322.
- CoA + 2 H+ + 15-methyl-hexa-decanoyl-ACP ⇌ fa11coa + ACP in the cytosol_0. 15-methyl-hexa-decanoyl-ACP:[acyl-carrier-protein] transferase (EC 2.3.1.0), encoded by BcWH2_03322.
- Isovaleryl-CoA + ACP ⇌ CoA + H+ + isovaleryl-ACP in the cytosol_0. 3-methylbutanoyl-CoA:[acyl-carrier-protein] transferase (EC 2.3.1.0), encoded by BcWH2_03322.
- Malonyl-acyl-carrierprotein- + isovaleryl-ACP → CO2 + ACP + 5-methyl-3-oxo-hexanoyl-ACP in the cytosol_0. 3-methylbutanoyl-ACP:malonyl-[acyl-carrier-protein] C-acyltransferase (decarboxylating) (EC 2.3.1.0), encoded by (BcWH2_04770 or BcWH2_01476 or BcWH2_02639) and (BcWH2_00346 or BcWH2_02138 or BcWH2_02136).
- NADPH + H+ + 5-methyl-3-oxo-hexanoyl-ACP ⇌ NADP + 5-methyl-3-hydroxy-hexanoyl-ACP in the cytosol_0. 5-methyl-3-oxo-hexanoyl-ACP:NADP+ oxidoreductase (EC 1.1.1.0), encoded by BcWH2_01647 or BcWH2_04457.
- NADPH + H+ + 4-methyl-3-oxo-pentanoyl-ACP ⇌ NADP + 4-methyl-3-hydroxy-pentanoyl-ACP in the cytosol_0. 4-methyl-3-oxo-pentanoyl-ACP:NADP+ oxidoreductase (EC 1.1.1.0), encoded by BcWH2_04457 or BcWH2_01647.
- NADPH + H+ + 4-methyl-3-oxo-hexanoyl-ACP ⇌ NADP + 4-methyl-3-hydroxy-hexanoyl-ACP in the cytosol_0. 4-methyl-3-oxo-hexanoyl-ACP:NADP+ oxidoreductase (EC 1.1.1.0), encoded by BcWH2_04457 or BcWH2_01647.
- NADH + H+ + 7-methyl-trans-oct-2-enoyl-ACP → NAD + 7-methyl-octanoyl-ACP in the cytosol_0. 7-methyl-trans-oct-2-enoyl-ACP:NAD+ oxidoreductase (A-specific) (EC 1.3.1.0), encoded by BcWH2_01982.
- Malonyl-acyl-carrierprotein- + 7-methyl-octanoyl-ACP → CO2 + ACP + 9-methyl-3-oxo-decanoyl-ACP in the cytosol_0. 7-methyl-octanoyl-ACP:malonyl-[acyl-carrier-protein] C-acyltransferase (decarboxylating) (EC 2.3.1.0), encoded by (BcWH2_02639 or BcWH2_04770 or BcWH2_01476) and (BcWH2_02138 or BcWH2_02136 or BcWH2_00346).
- NADPH + H+ + 9-methyl-3-oxo-decanoyl-ACP ⇌ NADP + 9-methyl-3-hydroxy-decanoyl-ACP in the cytosol_0. 9-methyl-3-oxo-decanoyl-ACP:NADP+ oxidoreductase (EC 1.1.1.0), encoded by BcWH2_04457 or BcWH2_01647.
- 24 CDPglycerol + Diglucosyl-1,2 diisohexadecanoylglycerol ⇌ 24 CMP + 24 H+ + Isohexadecanoyllipoteichoic acid (n=24), linked, unsubstituted in the cytosol_0. isohexadecanoyl-lipoteichoic acid synthesis (n=24), linked, unsubstituted (EC 2.7.8.12), encoded by BcWH2_00339.
- Citrate ⇌ Isocitrate in the cytosol_0. citrate hydroxymutase (EC 4.2.1.3), encoded by unknown genes and BcWH2_05413 and unknown gene.
- → DNA replication in the cytosol_0. DNA replication, encoded by BcWH2_00261 and unknown genes and BcWH2_05236 and unknown gene and BcWH2_03083 and BcWH2_01545 and unknown genes and BcWH2_01081 and BcWH2_04020 and BcWH2_01253 and BcWH2_03457 and BcWH2_03443 and unknown gene and BcWH2_02468 and BcWH2_01399 and unknown genes and BcWH2_02196 and unknown gene.
- H2O + Diisohexadecanoylphosphatidylglycerophosphate → Phosphate + H+ + Diisohexadecanoylphosphatidylglycerol in the cytosol_0. isohexadecanoyl-Phosphatidylglycerophosphate phosphohydrolase (EC 3.1.3.27), encoded by BcWH2_04012.
- ATP + Guanidinoethyl methyl phosphate ⇌ ADP + H+ + N'-Phosphoguanidinoethyl methyl phosphate in the cytosol_0. ATP:guanidinoethyyl-methyl-phosphate phosphotransferase (EC 2.7.3.7), encoded by BcWH2_03624 or BcWH2_03481.
- H2O + ATP + GTP + Sulfate ⇌ Phosphate + PPi + GDP + H+ + APS in the cytosol_0. Sulfate adenyltransferase, encoded by BcWH2_04180 and BcWH2_04179.
- ATP + H+ + ribose-5-phosphate ⇌ ADP + Ribose 1,5-bisphosphate in the cytosol_0. ATP:D-ribose-5-phosphate 1-phosphotransferase (EC 2.7.1.18), encoded by BcWH2_02336.
- FADH2 + Ubiquinone-8 → FAD + H+ + Ubiquinol-8 in the cytosol_0. succinate dehyrdogenase, encoded by BcWH2_00876 and BcWH2_00875.
- NADH + H+ + 15-methyl-trans-hexa-dec-2-enoyl-ACP → NAD + 15-methyl-hexa-decanoyl-ACP in the cytosol_0. 15-methyl-trans-hexa-dec-2-enoyl-ACP:NAD+ oxidoreductase (A-specific) (EC 1.3.1.0), encoded by BcWH2_01982.
- H2O + LACT ⇌ D-Glucose + Galactose in the cytosol_0. Lactose galactohydrolase (EC 3.2.1.108, 3.2.1.23), encoded by (BcWH2_00219 or BcWH2_05121 or BcWH2_04600 or BcWH2_00562 or BcWH2_02441 or BcWH2_02413 or BcWH2_01215 or BcWH2_02484 or BcWH2_02415 or BcWH2_04669 or BcWH2_04499 or BcWH2_00711 or BcWH2_02406 or BcWH2_05446 or BcWH2_04717 or BcWH2_04173 or BcWH2_00837 or BcWH2_03784 or BcWH2_00275 or BcWH2_04353 or BcWH2_04671 or BcWH2_03045 or BcWH2_01185 or BcWH2_02556 or BcWH2_04512 or BcWH2_04670 or BcWH2_02443 or BcWH2_00567 or BcWH2_00597 or BcWH2_00841 or BcWH2_02869 or BcWH2_05111 or BcWH2_04607 or BcWH2_02870 or BcWH2_01630 or BcWH2_05173 or BcWH2_03888 or BcWH2_00237 or BcWH2_02442 or BcWH2_04174 or BcWH2_03914 or BcWH2_00531 or BcWH2_01034 or BcWH2_00410 or BcWH2_03061 or BcWH2_02564 or BcWH2_01030) or (BcWH2_04607 or BcWH2_02870 or BcWH2_01630 or BcWH2_05111 or BcWH2_02869 or BcWH2_00841 or BcWH2_00597 or BcWH2_00567 or BcWH2_02443 or BcWH2_04670 or BcWH2_04512 or BcWH2_02556 or BcWH2_01030 or BcWH2_02564 or BcWH2_03061 or BcWH2_00410 or BcWH2_01034 or BcWH2_00531 or BcWH2_03914 or BcWH2_04174 or BcWH2_02442 or BcWH2_00237 or BcWH2_03888 or BcWH2_05173 or BcWH2_00711 or BcWH2_04669 or BcWH2_04499 or BcWH2_02415 or BcWH2_02484 or BcWH2_01215 or BcWH2_02413 or BcWH2_02441 or BcWH2_05121 or BcWH2_00219 or BcWH2_04600 or BcWH2_00562 or BcWH2_01185 or BcWH2_03045 or BcWH2_04671 or BcWH2_04353 or BcWH2_00275 or BcWH2_03784 or BcWH2_00837 or BcWH2_04173 or BcWH2_04717 or BcWH2_05446 or BcWH2_02406).
- 2 H+ + 2 Glucose-1-phosphate ⇌ D-Glucose + D-glucose-1,6-biphosphate in the cytosol_0. D-Glucose-1-phosphate:D-glucose-1-phosphate 6-phosphotransferase (EC 2.7.1.41), encoded by BcWH2_03599 or BcWH2_03926.
- D-Glucose ⇌ D-Fructose in the cytosol_0. D glucose aldose ketose isomerase (EC 5.3.1.5), encoded by BcWH2_03326 or BcWH2_05451.
- ATP + D-Fructose ⇌ ADP + H+ + D-fructose-6-phosphate in the cytosol_0. ATP:D-fructose 6-phosphotransferase (EC 2.7.1.1, 2.7.1.4), encoded by BcWH2_00456 or BcWH2_03741.
- ADP + D-fructose-6-phosphate ⇌ AMP + 2 H+ + D-fructose-1,6-bisphosphate in the cytosol_0. ADP:D-fructose-6-phosphate 1-phosphotransferase (EC 2.7.1.146), encoded by BcWH2_03747 or BcWH2_00560 or BcWH2_01101 or BcWH2_05006.
- D-mannose-6-phosphate ⇌ D-fructose-6-phosphate in the cytosol_0. D mannose 6 phosphate aldose ketose isomerase (EC 5.3.1.8), encoded by BcWH2_04159.
- D-glucose-6-phosphate ⇌ D-fructose-6-phosphate in the cytosol_0. D glucose 6 phosphate aldose ketose isomerase (EC 5.3.1.9), encoded by BcWH2_05451.
- H2O + D-Fructose 2,6-bisphosphate ⇌ Phosphate + 2 H+ + D-fructose-6-phosphate in the cytosol_0. beta D fructose 2 6 bisphosphate 2 phosphohydrolase (EC 3.1.3.46), encoded by BcWH2_04966 or BcWH2_05097 or BcWH2_05096.
- H2O + alpha-Methyl-D-glucoside ⇌ D-Glucose + Methanol in the cytosol_0. beta-glucosidase (methyl-alpha-D-glucoside) (EC 3.2.1.21), encoded by BcWH2_00140 or BcWH2_00870 or BcWH2_05447 or BcWH2_00627 or BcWH2_01951 or BcWH2_04478 or BcWH2_00181 or BcWH2_05222 or BcWH2_04355 or BcWH2_00426 or BcWH2_01104 or BcWH2_00293 or BcWH2_01130 or BcWH2_00777 or BcWH2_05221 or BcWH2_00031 or BcWH2_00160 or BcWH2_00869 or BcWH2_00912 or BcWH2_00028 or BcWH2_02400 or BcWH2_01216 or BcWH2_02449 or BcWH2_04621 or BcWH2_00874 or BcWH2_01184 or BcWH2_05090 or BcWH2_02527 or BcWH2_00896 or BcWH2_02407.
- H2O + beta-Methylglucoside ⇌ D-Glucose + Methanol in the cytosol_0. beta-glucosidase (EC 3.2.1.21), encoded by BcWH2_00426 or BcWH2_01130 or BcWH2_00293 or BcWH2_01104 or BcWH2_00777 or BcWH2_05221 or BcWH2_00031 or BcWH2_00160 or BcWH2_05447 or BcWH2_00140 or BcWH2_00870 or BcWH2_00627 or BcWH2_05222 or BcWH2_04355 or BcWH2_01951 or BcWH2_04478 or BcWH2_00181 or BcWH2_00874 or BcWH2_01184 or BcWH2_05090 or BcWH2_02527 or BcWH2_00896 or BcWH2_02407 or BcWH2_00869 or BcWH2_02400 or BcWH2_00912 or BcWH2_00028 or BcWH2_02449 or BcWH2_01216 or BcWH2_04621.
- H2O + Cyanoglycoside ⇌ D-Glucose + Cyanohydrin in the cytosol_0. Cyanoglycoside glucohydrolase (EC 3.2.1.21), encoded by BcWH2_01021 or BcWH2_01020 or BcWH2_00518 or BcWH2_00911 or BcWH2_05007.
- Maltose + Maltohexaose ⇌ D-Glucose + Maltoheptaose in the cytosol_0. Amylomaltase (maltohexaose) (EC 2.4.1.25), encoded by BcWH2_03080.
- H2O + GA1 ⇌ Galactose + GA2 in the cytosol_0. Gal beta1 3GalNAc beta1 4Gal beta1 4Glc beta1 1Cer galactohydrolase (EC 3.2.1.23), encoded by BcWH2_03784 or BcWH2_04671 or BcWH2_00275 or BcWH2_04353 or BcWH2_03045 or BcWH2_01185 or BcWH2_02406 or BcWH2_05446 or BcWH2_04717 or BcWH2_04173 or BcWH2_00837 or BcWH2_02484 or BcWH2_01215 or BcWH2_02415 or BcWH2_04499 or BcWH2_04669 or BcWH2_00711 or BcWH2_02441 or BcWH2_05121 or BcWH2_00562 or BcWH2_04600 or BcWH2_00219 or BcWH2_02413 or BcWH2_01034 or BcWH2_03914 or BcWH2_00531 or BcWH2_02564 or BcWH2_01030 or BcWH2_00410 or BcWH2_03061 or BcWH2_03888 or BcWH2_05173 or BcWH2_00237 or BcWH2_04174 or BcWH2_02442 or BcWH2_00841 or BcWH2_02869 or BcWH2_05111 or BcWH2_04607 or BcWH2_02870 or BcWH2_01630 or BcWH2_02556 or BcWH2_04670 or BcWH2_04512 or BcWH2_00567 or BcWH2_02443 or BcWH2_00597.
- H2O + GM2 ⇌ Neu5Ac + GA2 in the cytosol_0. rxn06752 (EC 3.2.1.18), encoded by BcWH2_00031 or BcWH2_05221 or BcWH2_00160 or BcWH2_00777 or BcWH2_01104 or BcWH2_00293 or BcWH2_01130 or BcWH2_00426 or BcWH2_04478 or BcWH2_01951 or BcWH2_00181 or BcWH2_04355 or BcWH2_05222 or BcWH2_00627 or BcWH2_00140 or BcWH2_00870 or BcWH2_05447 or BcWH2_02407 or BcWH2_00896 or BcWH2_05090 or BcWH2_02527 or BcWH2_01184 or BcWH2_00874 or BcWH2_04621 or BcWH2_02449 or BcWH2_01216 or BcWH2_00912 or BcWH2_00028 or BcWH2_02400 or BcWH2_00869.
- Neu5Ac + LacCer ⇌ H2O + GM3 in the cytosol_0. rxn06394 (EC 3.2.1.18), encoded by BcWH2_02407 or BcWH2_00896 or BcWH2_02527 or BcWH2_05090 or BcWH2_00874 or BcWH2_01184 or BcWH2_04621 or BcWH2_02449 or BcWH2_01216 or BcWH2_00912 or BcWH2_00028 or BcWH2_02400 or BcWH2_00869 or BcWH2_05221 or BcWH2_00777 or BcWH2_00160 or BcWH2_00031 or BcWH2_01104 or BcWH2_00293 or BcWH2_01130 or BcWH2_00426 or BcWH2_04478 or BcWH2_00181 or BcWH2_01951 or BcWH2_04355 or BcWH2_05222 or BcWH2_00627 or BcWH2_00870 or BcWH2_00140 or BcWH2_05447.
- H2O + GT1b ⇌ Neu5Ac + GD1b in the cytosol_0. rxn03467 (EC 3.2.1.18), encoded by BcWH2_04621 or BcWH2_02449 or BcWH2_01216 or BcWH2_02400 or BcWH2_00912 or BcWH2_00028 or BcWH2_00869 or BcWH2_02407 or BcWH2_00896 or BcWH2_02527 or BcWH2_05090 or BcWH2_00874 or BcWH2_01184 or BcWH2_04355 or BcWH2_05222 or BcWH2_00181 or BcWH2_04478 or BcWH2_01951 or BcWH2_00627 or BcWH2_05447 or BcWH2_00140 or BcWH2_00870 or BcWH2_05221 or BcWH2_00160 or BcWH2_00031 or BcWH2_00777 or BcWH2_01130 or BcWH2_01104 or BcWH2_00293 or BcWH2_00426.
- Neu5Ac + GM1 ⇌ H2O + GD1a in the cytosol_0. rxn06760 (EC 3.2.1.18), encoded by BcWH2_02449 or BcWH2_01216 or BcWH2_04621 or BcWH2_00869 or BcWH2_02400 or BcWH2_00912 or BcWH2_00028 or BcWH2_00896 or BcWH2_02407 or BcWH2_01184 or BcWH2_00874 or BcWH2_02527 or BcWH2_05090 or BcWH2_00627 or BcWH2_05222 or BcWH2_04355 or BcWH2_00181 or BcWH2_04478 or BcWH2_01951 or BcWH2_05447 or BcWH2_00140 or BcWH2_00870 or BcWH2_00777 or BcWH2_05221 or BcWH2_00160 or BcWH2_00031 or BcWH2_00426 or BcWH2_01130 or BcWH2_00293 or BcWH2_01104.
- Neu5Ac + GT1b ⇌ H2O + GQ1 in the cytosol_0. Acylneuraminyl hydrolase (EC 3.2.1.18), encoded by BcWH2_00896 or BcWH2_02407 or BcWH2_00874 or BcWH2_01184 or BcWH2_02527 or BcWH2_05090 or BcWH2_02449 or BcWH2_01216 or BcWH2_04621 or BcWH2_00869 or BcWH2_02400 or BcWH2_00912 or BcWH2_00028 or BcWH2_05221 or BcWH2_00160 or BcWH2_00777 or BcWH2_00031 or BcWH2_00426 or BcWH2_01130 or BcWH2_00293 or BcWH2_01104 or BcWH2_00627 or BcWH2_04355 or BcWH2_05222 or BcWH2_04478 or BcWH2_00181 or BcWH2_01951 or BcWH2_05447 or BcWH2_00870 or BcWH2_00140.
- ATP + Nucleoside phosphate ⇌ ADP + NDP in the cytosol_0. ATP:nucleoside-phosphate phosphotransferase (EC 2.7.4.4), encoded by BcWH2_03685.
- S-Adenosyl-L-methionine + tRNA uridine ⇌ 2 H+ + 5-Methylthioadenosine + tRNA 3-(3-amino-3-carboxypropyl)-uridine in the cytosol_0. S Adenosyl L methionine tRNA uridine 3 3 amino 3 carboxypropyltransferase (EC 2.5.1.25), encoded by BcWH2_05402.
- ATP + 1,2-Diacyl-sn-glycerol ditetradec-7-enoyl ⇌ ADP + 1,2-ditetradec-7-enoyl-sn-glycerol 3-phosphate in the cytosol_0. diacylglycerol kinase (n-C14:1) (EC 2.7.1.107), encoded by BcWH2_01696.
- CTP + 1,2-ditetradec-7-enoyl-sn-glycerol 3-phosphate ⇌ PPi + H+ + CDP-1,2-ditetradec-7-enoylglycerol in the cytosol_0. CDP-diacylglycerol synthetase (n-C14:1) (EC 2.7.7.41), encoded by BcWH2_02112.
- L-Serine + CDP-1,2-ditetradec-7-enoylglycerol → CMP + 2 H+ + phosphatidylserine ditetradec-7-enoyl in the cytosol_0. Phosphatidylserine syntase (n-C14:1) (EC 2.7.8.8), encoded by BcWH2_02198.
- 2 H+ + phosphatidylserine ditetradec-7-enoyl ⇌ CO2 + phosphatidylethanolamine ditetradec-7-enoyl in the cytosol_0. Phosphatidylserine decarboxylase (n-C14:1) (EC 4.1.1.65), encoded by BcWH2_02197.
- ATP + 1,2-Dianteisoheptadecanoyl-sn-glycerol ⇌ ADP + 1,2-dianteisoheptadecanoyl-sn-glycerol 3-phosphate in the cytosol_0. anteisoheptadecanoyl-Diacylglycerol kinase (EC 2.7.1.107), encoded by BcWH2_01696.
- CTP + 1,2-dianteisoheptadecanoyl-sn-glycerol 3-phosphate ⇌ PPi + H+ + CDP-1,2-dianteisoheptadecanoylglycerol in the cytosol_0. anteisoheptadecanoyl-phosphatidate cytidylyltransferase (EC 2.7.7.41), encoded by BcWH2_02112.
- L-Serine + CDP-1,2-dianteisoheptadecanoylglycerol → CMP + 2 H+ + Dianteisoheptadecanoylphosphatidylserine in the cytosol_0. anteisoheptadecanoyl-CDPdiacylglycerol-serine O-phosphatidyltransferase (EC 2.7.8.8), encoded by BcWH2_02198.
- 2 H+ + Dianteisoheptadecanoylphosphatidylserine ⇌ CO2 + Dianteisoheptadecanoylphosphatidylethanolamine in the cytosol_0. anteisoheptadecanoyl-phosphatidylserine decarboxylase (EC 4.1.1.65), encoded by BcWH2_02197.
- ATP + Formate + Dihydrofolate ⇌ ADP + Phosphate + 10-Formyldihydrofolate in the cytosol_0. Formate:dihydrofolate ligase (ADP-forming) (EC 6.3.4.17), encoded by BcWH2_02581.
- NADH + H+ + 6-methyl-trans-oct-2-enoyl-ACP → NAD + 6-methyl-octanoyl-ACP in the cytosol_0. 6-methyl-trans-oct-2-enoyl-ACP:NAD+ oxidoreductase (A-specific) (EC 1.3.1.0), encoded by BcWH2_01982.
- Malonyl-acyl-carrierprotein- + 6-methyl-octanoyl-ACP → CO2 + ACP + 8-methyl-3-oxo-decanoyl-ACP in the cytosol_0. 6-methyl-octanoyl-ACP:malonyl-[acyl-carrier-protein] C-acyltransferase (decarboxylating) (EC 2.3.1.0), encoded by (BcWH2_01476 or BcWH2_04770 or BcWH2_02639) and (BcWH2_02138 or BcWH2_02136 or BcWH2_00346).
- NADPH + H+ + 8-methyl-3-oxo-decanoyl-ACP ⇌ NADP + 8-methyl-3-hydroxy-decanoyl-ACP in the cytosol_0. 8-methyl-3-oxo-decanoyl-ACP:NADP+ oxidoreductase (EC 1.1.1.0), encoded by BcWH2_01647 or BcWH2_04457.
- H2S2O3 + O-Acetyl-L-serine + trdrd → Acetate + H+ + Sulfite + L-Cysteine + trdox in the cytosol_0. O3 acetyl L serine thiosulfate 2 amino 2 carboxyethyltransferase reducing L cysteine forming (EC 2.5.1.47, 2.5.1.49), encoded by BcWH2_00819 or BcWH2_05256.
- O-Acetyl-L-serine + 3,4-Dihydroxypyridine ⇌ Acetate + 2 H+ + 3-(3,4-Dihydroxypyridin-1-yl)-L-alanine in the cytosol_0. O3-Acetyl-L-serine acetate-lyase (adding 3,4-dihydroxypyridin-1-yl) (EC 2.5.1.52), encoded by BcWH2_00962.
- H2O + 4-Methylumbelliferyl acetate ⇌ Acetate + H+ + Hymecromone in the cytosol_0. 4-Methylumbelliferyl-acetate acylhydrolase (EC 3.1.1.56), encoded by BcWH2_03918.
- H2O + Glycerophosphoglycerol → H+ + Glycerol-3-phosphate + Glycerol in the cytosol_0. Glycerophosphodiester phosphodiesterase (Glycerophosphoglycerol) (EC 3.1.4.46), encoded by BcWH2_03979 or BcWH2_00856 or BcWH2_05015 or BcWH2_00855 or BcWH2_03551 or BcWH2_03971 or BcWH2_01048.
- NADH + H+ + 12-methyl-trans-tetra-dec-2-enoyl-ACP → NAD + 12-methyl-tetra-decanoyl-ACP in the cytosol_0. 12-methyl-trans-tetra-dec-2-enoyl-ACP:NAD+ oxidoreductase (A-specific) (EC 1.3.1.0), encoded by BcWH2_01982.
- Malonyl-acyl-carrierprotein- + 12-methyl-tetra-decanoyl-ACP → CO2 + ACP + 14-methyl-3-oxo-hexa-decanoyl-ACP in the cytosol_0. 12-methyl-tetra-decanoyl-ACP:malonyl-[acyl-carrier-protein] C-acyltransferase (decarboxylating) (EC 2.3.1.0), encoded by (BcWH2_00346 or BcWH2_02138 or BcWH2_02136) and (BcWH2_04770 or BcWH2_01476 or BcWH2_02639).
- NADPH + H+ + 14-methyl-3-oxo-hexa-decanoyl-ACP ⇌ NADP + 14-methyl-3-hydroxy-hexa-decanoyl-ACP in the cytosol_0. 14-methyl-3-oxo-hexa-decanoyl-ACP:NADP+ oxidoreductase (EC 1.1.1.0), encoded by BcWH2_04457 or BcWH2_01647.
- Acetyl-CoA + Spermidine → CoA + H+ + N8-Acetylspermidine in the cytosol_0. Spermidine acetyltransferase (N8) (EC 2.3.1.57), encoded by BcWH2_01558.
- NAD + (R)-Mandelate ⇌ NADH + H+ + Benzoylformate in the cytosol_0. rxn02687 (EC 1.1.1.379, 1.2.1.-), encoded by BcWH2_00091.
- NADH + 2 H+ + Riboflavin ⇌ NAD + Reduced riboflavin in the cytosol_0. reduced riboflavin NAD plus oxidoreductase (EC 1.5.1.30, 1.5.1.41), encoded by BcWH2_02610.
- NAD + TTP ⇌ NADP + H+ + dTDP in the cytosol_0. NAD kinase (dTTP) (EC 2.7.1.23), encoded by BcWH2_02923.
- H2O + gly-pro-L → Glycine + L-Proline in the cytosol_0. methionyl aminopeptidase, encoded by BcWH2_01500 or BcWH2_01306.
- H2O + Phosphatidylglycerophosphate dihexadec-9-enoyl → Phosphate + H+ + Phosphatidylglycerol dihexadec-9-enoyl in the cytosol_0. phosphatidylglycerol phosphate phosphatase (n-C16:1) (EC 3.1.3.27), encoded by BcWH2_04012.
- ATP + CoA + fa4 → PPi + AMP + fa4coa in the cytosol_0. FACOAL150(anteiso) (EC 6.2.1.3), encoded by BcWH2_03074 or BcWH2_04460 or BcWH2_03487 or BcWH2_02911 or BcWH2_04950 or BcWH2_01045 or BcWH2_01474 or BcWH2_00187.
- CO2 + Acetyl-CoA + H+ + Reducedferredoxin ⇌ CoA + Pyruvate + Oxidizedferredoxin in the cytosol_0. pyruvate ferredoxin oxidoreductase (EC 1.2.7.1), encoded by BcWH2_03749.
- TPP + ALCTT ⇌ Pyruvate + 2-Hydroxyethyl-ThPP in the cytosol_0. 2-Acetolactate pyruvate-lyase (carboxylating) (EC 2.2.1.6), encoded by BcWH2_05417 and BcWH2_05418.
- 2-Oxobutyrate + 2-Hydroxyethyl-ThPP ⇌ TPP + 2-Aceto-2-hydroxybutanoate in the cytosol_0. (S)-2-Aceto-2-hydroxybutanoate pyruvate-lyase (carboxylating) (EC 2.2.1.6), encoded by BcWH2_05418 and BcWH2_05417.
- ATP + 1,2-Diisopentadecanoyl-sn-glycerol ⇌ ADP + 1,2-diisopentadecanoyl-sn-glycerol 3-phosphate in the cytosol_0. isopentadecanoyl-Diacylglycerol kinase (EC 2.7.1.107), encoded by BcWH2_01696.
- CTP + 1,2-diisopentadecanoyl-sn-glycerol 3-phosphate ⇌ PPi + H+ + CDP-1,2-diisopentadecanoylglycerol in the cytosol_0. isopentadecanoyl-phosphatidate cytidylyltransferase (EC 2.7.7.41), encoded by BcWH2_02112.
- L-Serine + CDP-1,2-diisopentadecanoylglycerol → CMP + 2 H+ + Diisopentadecanoylphosphatidylserine in the cytosol_0. isopentadecanoyl-CDPdiacylglycerol-serine O-phosphatidyltransferase (EC 2.7.8.8), encoded by BcWH2_02198.
- 2 H+ + Diisopentadecanoylphosphatidylserine ⇌ CO2 + Diisopentadecanoylphosphatidylethanolamine in the cytosol_0. isopentadecanoyl-phosphatidylserine decarboxylase (EC 4.1.1.65), encoded by BcWH2_02197.
- H2O + H+ + Biuret ⇌ CO2 + NH3 + Urea in the cytosol_0. Biuret amidohydrolase (EC 3.5.1.84), encoded by BcWH2_01898 or BcWH2_04198.
- NADH + H+ + 8-methyl-trans-dec-2-enoyl-ACP → NAD + 8-methyl-decanoyl-ACP in the cytosol_0. 8-methyl-trans-dec-2-enoyl-ACP:NAD+ oxidoreductase (A-specific) (EC 1.3.1.0), encoded by BcWH2_01982.
- Malonyl-acyl-carrierprotein- + 8-methyl-decanoyl-ACP → CO2 + ACP + 10-methyl-3-oxo-dodecanoyl-ACP in the cytosol_0. 8-methyl-decanoyl-ACP:malonyl-[acyl-carrier-protein] C-acyltransferase (decarboxylating) (EC 2.3.1.0), encoded by (BcWH2_02639 or BcWH2_01476 or BcWH2_04770) and (BcWH2_00346 or BcWH2_02136 or BcWH2_02138).
- NADPH + H+ + 10-methyl-3-oxo-dodecanoyl-ACP ⇌ NADP + 10-methyl-3-hydroxy-dodecanoyl-ACP in the cytosol_0. 10-methyl-3-oxo-dodecanoyl-ACP:NADP+ oxidoreductase (EC 1.1.1.0), encoded by BcWH2_04457 or BcWH2_01647.
- D-Ribose ⇌ D-Ribulose in the cytosol_0. D ribose aldose ketose isomerase (EC 5.3.1.20), encoded by BcWH2_03566.
- ATP + 1,2-Diacyl-sn-glycerol dioctadec-11-enoyl ⇌ ADP + 1,2-dioctadec-11-enoyl-sn-glycerol 3-phosphate in the cytosol_0. diacylglycerol kinase (n-C18:1) (EC 2.7.1.107), encoded by BcWH2_01696.
- CTP + 1,2-dioctadec-11-enoyl-sn-glycerol 3-phosphate ⇌ PPi + H+ + CDP-1,2-dioctadec-11-enoylglycerol in the cytosol_0. CDP-diacylglycerol synthetase (n-C18:1) (EC 2.7.7.41), encoded by BcWH2_02112.
- L-Serine + CDP-1,2-dioctadec-11-enoylglycerol → CMP + 2 H+ + phosphatidylserine dioctadec-11-enoyl in the cytosol_0. Phosphatidylserine syntase (n-C18:1) (EC 2.7.8.8), encoded by BcWH2_02198.
- 2 H+ + phosphatidylserine dioctadec-11-enoyl ⇌ CO2 + phosphatidylethanolamine dioctadec-11-enoyl in the cytosol_0. Phosphatidylserine decarboxylase (n-C18:1) (EC 4.1.1.65), encoded by BcWH2_02197.
- ATP + 1,2-Diacyl-sn-glycerol dihexadecanoyl ⇌ ADP + 1,2-dihexadecanoyl-sn-glycerol 3-phosphate in the cytosol_0. diacylglycerol kinase (n-C16:0) (EC 2.7.1.107), encoded by BcWH2_01696.
- CTP + 1,2-dihexadecanoyl-sn-glycerol 3-phosphate ⇌ PPi + H+ + CDP-1,2-dihexadecanoylglycerol in the cytosol_0. CDP-diacylglycerol synthetase (n-C16:0) (EC 2.7.7.41), encoded by BcWH2_02112.
- L-Serine + CDP-1,2-dihexadecanoylglycerol → CMP + 2 H+ + phosphatidylserine dihexadecanoyl in the cytosol_0. Phosphatidylserine syntase (n-C16:0) (EC 2.7.8.8), encoded by BcWH2_02198.
- 2 H+ + phosphatidylserine dihexadecanoyl ⇌ CO2 + phosphatidylethanolamine dihexadecanoyl in the cytosol_0. Phosphatidylserine decarboxylase (n-C16:0) (EC 4.1.1.65), encoded by BcWH2_02197.
- NADH + H+ + 14-methyl-trans-pentadec-2-enoyl-ACP → NAD + 14-methyl-pentadecanoyl-ACP in the cytosol_0. 14-methyl-trans-pentadec-2-enoyl-ACP:NAD+ oxidoreductase (A-specific) (EC 1.3.1.0), encoded by BcWH2_01982.
- NADH + H+ + 13-methyl-trans-tetra-dec-2-enoyl-ACP → NAD + 13-methyl-tetra-decanoyl-ACP in the cytosol_0. 13-methyl-trans-tetra-dec-2-enoyl-ACP:NAD+ oxidoreductase (A-specific) (EC 1.3.1.0), encoded by BcWH2_01982.
- Malonyl-acyl-carrierprotein- + 13-methyl-tetra-decanoyl-ACP → CO2 + ACP + 15-methyl-3-oxo-hexa-decanoyl-ACP in the cytosol_0. 13-methyl-tetra-decanoyl-ACP:malonyl-[acyl-carrier-protein] C-acyltransferase (decarboxylating) (EC 2.3.1.0), encoded by (BcWH2_02639 or BcWH2_04770 or BcWH2_01476) and (BcWH2_02138 or BcWH2_02136 or BcWH2_00346).
- NADPH + H+ + 15-methyl-3-oxo-hexa-decanoyl-ACP ⇌ NADP + 15-methyl-3-hydroxy-hexa-decanoyl-ACP in the cytosol_0. 15-methyl-3-oxo-hexa-decanoyl-ACP:NADP+ oxidoreductase (EC 1.1.1.0), encoded by BcWH2_01647 or BcWH2_04457.
- 24 CDPglycerol + Diglucosyl-1,2 diisoheptadecanoylglycerol ⇌ 24 CMP + 24 H+ + Isoheptadecanoyllipoteichoic acid (n=24), linked, unsubstituted in the cytosol_0. isoheptadecanoyl-lipoteichoic acid synthesis (n=24), linked, unsubstituted (EC 2.7.8.12), encoded by BcWH2_00339.
- ATP + NH3 + Undecaprenyl-diphospho-N-acetylmuramoyl-(N-acetylglucosamine)-L-alanyl-D-glutamyl-L-lysyl-D-alanyl-D-alanine → ADP + Phosphate + H+ + Undecaprenyl-diphospho-N-acetylmuramoyl-(N-acetylglucosamine)-L-alanyl-D-glutaminyl-L-lysyl-D-alanyl-D-alanine in the cytosol_0. Undecaprenyl-diphospho-N-acetylmuramoyl-(N-acetylglucosamine)- (EC 6.3.1.2), encoded by BcWH2_02638.